De Novo Triacylglycerol Biosynthesis TG(14:0/14:0/22:2(13Z,16Z)) (SMP0087937, PW088956)

Organism: Rattus norvegicus
Category: Metabolic

Reactions and transport
1. NADH + Dihydroxyacetone phosphate + Hydrogen Ion => NAD + Glycerol 3-phosphate; enzyme: Glycerol-3-phosphate dehydrogenase [NAD(+)], cytoplasmic (Gpd1l)
2. Tetradecanoyl-CoA + Glycerol 3-phosphate => Coenzyme A + LPA(14:0/0:0); enzyme: Glycerol-3-phosphate acyltransferase 2, mitochondrial (Gpat2)
3. Transport: LPA(14:0/0:0) [Mitochondrial Outer Membrane] => LPA(14:0/0:0) [Endoplasmic Reticulum Membrane]
4. LPA(14:0/0:0) + Tetradecanoyl-CoA => Coenzyme A + PA(14:0/14:0); enzyme: 1-acylglycerol-3-phosphate O-acyltransferase 1
5. PA(14:0/14:0) + Water => DG(14:0/14:0/0:0) + Phosphate; enzyme: Lipin 2
6. DG(14:0/14:0/0:0) + Docosadienoyl-CoA => Coenzyme A + TG(14:0/14:0/22:2(13Z,16Z)); enzyme: Diacylglycerol O-acyltransferase (Dgat1)

Linked pathways
Glycolysis via Dihydroxyacetone phosphate

Proteins
Glycerol-3-phosphate dehydrogenase [NAD(+)] (Gpd1l, D3ZAP9); Glycerol-3-phosphate acyltransferase 2, mitochondrial (Gpat2, D3ZI76); 1-acylglycerol-3-phosphate O-acyltransferase 1; Lipin 2; Diacylglycerol O-acyltransferase 1 (Dgat1, Q9ERM3)

Metabolites
Coenzyme A; DG(14:0/14:0/0:0); Dihydroxyacetone phosphate; Docosadienoyl-CoA; Glycerol 3-phosphate; Hydrogen Ion; LPA(14:0/0:0); NAD; NADH; PA(14:0/14:0); Phosphate; TG(14:0/14:0/22:2(13Z,16Z)); Tetradecanoyl-CoA; Water

Summary
A triglyceride (TG, triacylglycerol, TAG, or triacylglyceride) is an ester derived from glycerol and three fatty acids. Triglycerides are the main constituents of body fat in humans and other animals, as well as vegetable fat. They are also present in the blood to enable the bidirectional transference of adipose fat and blood glucose from the liver, and are a major component of human skin oils (Wikipedia). De novo biosynthesis of triglycerides is also known as the phosphatidic acid pathway, and it is mainly associated with the liver and adipose tissue. All membrane-localized enzymes are coloured dark green in the image. First, dihydroxyacetone phosphate (or glycerone phosphate) from glycolysis is used by the cytosolic enzyme glycerol-3-phosphate dehydrogenase [NAD(+)] to synthesize sn-glycerol 3-phosphate. Second, the mitochondrial outer membrane enzyme glycerol-3-phosphate acyltransferase esterifies an acyl-group to the sn-1 position of sn-glycerol 3-phosphate to form 1-acyl-sn-glycerol 3-phosphate (lysophosphatidic acid or LPA). The next three steps are localized to the endoplasmic reticulum membrane. The enzyme 1-acyl-sn-glycerol-3-phosphate acyltransferase converts LPA into phosphatidic acid (1,2-diacyl-sn-glycerol 3-phosphate) by esterifying an acyl-group to the sn-2 position of the glycerol backbone. Next, magnesium-dependent phosphatidate phosphatase catalyzes the conversion of phosphatidic acid into diacylglycerol. Last, the enzyme diacylglycerol O-acyltransferase synthesizes triacylglycerol from diacylglycerol and a fatty acyl-CoA.